# Sulfur cycle - Glutamicibacter mysorens
KEGG pathway gmy01320
Organism: Glutamicibacter mysorens (Prokaryotes > Bacteria > Actinomycetota > Glutamicibacter)
Derived from the reference map by orthology, which does not show that the pathway is active here.
Class: Pathway map

Assimilatory sulfate reduction, sulfate => H2S (module M00176, partly present)
1) Sulfate => Adenylyl sulfate. ATP + Sulfate <=> Diphosphate + Adenylyl sulfate (R00529, EC 2.7.7.4). Catalysed by sulfate adenylyltransferase subunit 1: XH9_16515; sulfate adenylyltransferase subunit 2: XH9_16510.
2) Adenylyl sulfate => 3'-Phosphoadenylyl sulfate. Reaction R00509. No gene is listed for this step.
3) 3'-Phosphoadenylyl sulfate => Sulfite. Thioredoxin + 3'-Phosphoadenylyl sulfate <=> Thioredoxin disulfide + Sulfite + Adenosine 3',5'-bisphosphate (R02021, EC 1.8.4.8). Catalysed by phosphoadenosine phosphosulfate reductase: XH9_16505.
4) Sulfite => Hydrogen sulfide. Hydrogen sulfide + 6 Oxidized ferredoxin + 3 H2O <=> Sulfite + 6 Reduced ferredoxin + 6 H+ (R00859, EC 1.8.7.1). Catalysed by sulfite reductase (ferredoxin): XH9_16500.

Further reactions
  Hydrogen sulfide => L-Cysteine. O-Acetyl-L-serine + Hydrogen sulfide <=> L-Cysteine + Acetate (R00897, EC 2.5.1.47). Catalysed by cysteine synthase: cysK (XH9_00830), XH9_16760.

Modules complete in this genome
  Cysteine biosynthesis, serine => cysteine (M00021)
